# Starch and sucrose metabolism - Chlamydia trachomatis L2b/CV204
KEGG pathway ctrv00500
Organism: Chlamydia trachomatis L2b/CV204 (Prokaryotes > Bacteria > Chlamydiota > Chlamydia)
Projected from a reference pathway through KEGG orthologs, so not all of it need apply to this organism.
Class: Metabolism > Carbohydrate metabolism

Glycogen biosynthesis, glucose-1P => glycogen/starch (module M00854, complete in this genome):
1) D-Glucose 1-phosphate => UDP-glucose. Reaction R00289. No gene is listed for this step.
2) UDP-glucose => Amylose. Reaction R00292. No gene is listed for this step.
3) From the substrate of step 1: D-Glucose 1-phosphate => ADP-glucose. ATP + D-Glucose 1-phosphate <=> Diphosphate + ADP-glucose (R00948, EC 2.7.7.27). Catalysed by glucose-1-phosphate adenylyltransferase: L2BCV204_00513.
4) ADP-glucose => Amylose. ADP-glucose + Amylose <=> ADP + Amylose (R02421, EC 2.4.1.21). Catalysed by starch synthase: L2BCV204_00846.
5) Amylose <=> Starch (R02110, EC 2.4.1.18). Catalysed by 1,4-alpha-glucan branching enzyme: L2BCV204_00925.

Further reactions:
  Starch => Maltodextrin. Starch + n H2O <=> (n+1) Maltodextrin (R11261, EC 3.2.1.68). Catalysed by isoamylase: L2BCV204_00044.
  Starch => D-Glucose 1-phosphate. Starch + Orthophosphate <=> Amylose + D-Glucose 1-phosphate (R02111, EC 2.4.1.1). Catalysed by glycogen phosphorylase: L2BCV204_00253; 4-alpha-glucanotransferase: L2BCV204_00088.
  D-Glucose 6-phosphate <=> D-Fructose 6-phosphate (R00771, EC 5.3.1.9). Catalysed by glucose-6-phosphate isomerase: L2BCV204_00391.
  Maltose => D-Glucose + Amylose. Amylose + n D-Glucose <=> n Maltose (R05196, EC 2.4.1.25). Catalysed by 4-alpha-glucanotransferase: L2BCV204_00088.

Modules complete in this genome:
  Glycogen biosynthesis, glucose-1P => glycogen/starch (M00854)
